filtered-Reactions.tbl (DriesClose/Validation-PaRMMoSaHN): adenosine deoxyribonucleotides de novo biosynthesis
Organism: an organism or community that the file does not name
5 reactions and 2 genes.

reaction | equation | compartment | EC | gene rule | PMID
rxn05231_c0: 2'-Deoxyadenosine 5'-diphosphate:oxidized-thioredoxin 2'-oxidoreductase | ADP + trdrd => H2O + dADP + trdox | cytosol | 1.17.4.1 | KDHFCO_08005 and KDHFCO_08010 | -
rxn06641_c0: 2'-Deoxyribonucleoside diphosphate:oxidized-thioredoxin 2'-oxidoreductase | H2O + trdox + 2'-Deoxyribonucleoside diphosphate <=> trdrd + Ribonucleoside diphosphate | cytosol | 1.17.4.1 | KDHFCO_08005 and KDHFCO_08010 | -
rxn05233_c0: 2'-Deoxyguanosine 5'-diphosphate:oxidized-thioredoxin 2'-oxidoreductase | GDP + trdrd => H2O + dGDP + trdox | cytosol | 1.17.4.1 | KDHFCO_08005 and KDHFCO_08010 | -
rxn06075_c0: 2'-Deoxyuridine 5'-diphosphate:oxidized-thioredoxin 2'-oxidoreductase | UDP + trdrd => H2O + dUDP + trdox | cytosol | 1.17.4.1 | KDHFCO_08005 and KDHFCO_08010 | -
rxn06076_c0: 2'-Deoxycytidine diphosphate:oxidized-thioredoxin 2'-oxidoreductase | CDP + trdrd => H2O + dCDP + trdox | cytosol | 1.17.4.1 | KDHFCO_08005 and KDHFCO_08010 | -